Phenylalanine metabolism in Streptococcus pneumoniae GA05245
Subsystem of AGORA2 Streptococcus pneumoniae GA05245, a genome-scale metabolic model of Streptococcus pneumoniae GA05245, version 2.01. It holds 11 reactions and 12 genes.

- D-Erythrose 4-phosphate + H2O + Phosphoenolpyruvate → 2-Dehydro-3-deoxy-D-arabino-heptonate 7-phosphate + phosphate in the cytosol. 3-deoxy-D-arabino-heptulosonate 7-phosphate synthetase (EC 4.1.2.15), encoded by unknown gene and (CN83_RS0108305 or CN83_RS0108300) and unknown gene.
- 2-Dehydro-3-deoxy-D-arabino-heptonate 7-phosphate → 3-Dehydroquinate + phosphate in the cytosol. 3-dehydroquinate synthase (EC 4.2.3.4), encoded by CN83_RS0106715.
- 3-Dehydroquinate → 3-Dehydroshikimate + H2O in the cytosol. 3-dehydroquinate dehydratase, irreversible (EC 4.2.1.10), encoded by CN83_RS0106725.
- 3-Dehydroshikimate + H+ + NADPH ⇌ NADP+ + Shikimate in the cytosol. shikimate dehydrogenase (EC 1.1.1.25), encoded by CN83_RS0106720.
- ATP + Shikimate → ADP + H+ + Shikimate 5-phosphate in the cytosol. shikimate kinase (EC 2.7.1.71), encoded by 760748.3.1326_1.peg.
- Phosphoenolpyruvate + Shikimate 5-phosphate ⇌ 5-O-(1-Carboxyvinyl)-3-phosphoshikimate + phosphate in the cytosol. 3-phosphoshikimate 1-carboxyvinyltransferase (EC 2.5.1.19), encoded by 760748.3.1327.peg.
- 5-O-(1-Carboxyvinyl)-3-phosphoshikimate → chorismate + phosphate in the cytosol. chorismate synthase (EC 4.2.3.5), encoded by 760748.3.1330.peg.
- chorismate → Prephenate in the cytosol. chorismate mutase (EC 5.4.99.5), encoded by 760748.3.1280_10.peg.
- L-Arogenate + Oxaloacetate ⇌ L-aspartate + Prephenate in the cytosol. L-arogenate:2-oxoglutarate aminotransferase (EC 2.6.1.57), encoded by 760748.3.1499_21.peg or 760748.3.37_18.peg.
- H+ + Prephenate → CO2 + H2O + keto-phenylpyruvate in the cytosol. prephenate dehydratase (EC 4.2.1.51), encoded by 760748.3.1325_13.peg.
- 2-Oxoglutarate + L-phenylalanine ⇌ L-glutamate + keto-phenylpyruvate in the cytosol. Phenylalanine Transaminase (EC 2.6.1.1, 2.6.1.42, 2.6.1.5, 2.6.1.57, 2.6.1.58, 2.6.1.9), encoded by 760748.3.1499_21.peg or 760748.3.37_18.peg.